Organism: Rattus norvegicus
Category: Metabolic

## Description
A triglyceride (TG, triacylglycerol, TAG, or triacylglyceride) is an ester derived from glycerol and three fatty acids. Triglycerides are the main constituents of body fat in humans and other animals, as well as vegetable fat. They are also present in the blood to enable the bidirectional transference of adipose fat and blood glucose from the liver, and are a major component of human skin oils (Wikipedia). De novo biosynthesis of triglycerides is also known as the phosphatidic acid pathway, and it is mainly associated with the liver and adipose tissue. All membrane-localized enzymes are coloured dark green in the image. First, dihydroxyacetone phosphate (or glycerone phosphate) from glycolysis is used by the cytosolic enzyme glycerol-3-phosphate dehydrogenase [NAD(+)] to synthesize sn-glycerol 3-phosphate. Second, the mitochondrial outer membrane enzyme glycerol-3-phosphate acyltransferase esterifies an acyl-group to the sn-1 position of sn-glycerol 3-phosphate to form 1-acyl-sn-glycerol 3-phosphate (lysophosphatidic acid or LPA). The next three steps are localized to the endoplasmic reticulum membrane. The enzyme 1-acyl-sn-glycerol-3-phosphate acyltransferase converts LPA into phosphatidic acid (1,2-diacyl-sn-glycerol 3-phosphate) by esterifying an acyl-group to the sn-2 position of the glycerol backbone. Next, magnesium-dependent phosphatidate phosphatase catalyzes the conversion of phosphatidic acid into diacylglycerol. Last, the enzyme diacylglycerol O-acyltransferase synthesizes triacylglycerol from diacylglycerol and a fatty acyl-CoA.

## Reactions and transport
1. NADH + Dihydroxyacetone phosphate + Hydrogen Ion => NAD + Glycerol 3-phosphate; enzyme: Glycerol-3-phosphate dehydrogenase [NAD(+)], cytoplasmic (Gpd1l)
2. Docosanoyl-CoA + Glycerol 3-phosphate => Coenzyme A + LPA(22:0/0:0); enzyme: Glycerol-3-phosphate acyltransferase 2, mitochondrial (Gpat2)
3. Transport: LPA(22:0/0:0) [Mitochondrial Outer Membrane] => LPA(22:0/0:0) [Endoplasmic Reticulum Membrane]
4. Anteisoheptadecanoyl-CoA + LPA(22:0/0:0) => Coenzyme A + PA(22:0/a-17:0); enzyme: 1-acylglycerol-3-phosphate O-acyltransferase 1
5. Water + PA(22:0/a-17:0) => DG(22:0/a-17:0/0:0) + Phosphate; enzyme: Lipin 2
6. Isoeicosanoyl-CoA + DG(22:0/a-17:0/0:0) => Coenzyme A + TG(22:0/a-17:0/i-20:0); enzyme: Diacylglycerol O-acyltransferase (Dgat1)

## Linked pathways
Glycolysis via Dihydroxyacetone phosphate

## Proteins
Glycerol-3-phosphate dehydrogenase [NAD(+)] (Gpd1l, D3ZAP9); Glycerol-3-phosphate acyltransferase 2, mitochondrial (Gpat2, D3ZI76); 1-acylglycerol-3-phosphate O-acyltransferase 1; Lipin 2; Diacylglycerol O-acyltransferase 1 (Dgat1, Q9ERM3)

## Metabolites
Anteisoheptadecanoyl-CoA; Coenzyme A; DG(22:0/a-17:0/0:0); Dihydroxyacetone phosphate; Docosanoyl-CoA; Glycerol 3-phosphate; Hydrogen Ion; Isoeicosanoyl-CoA; LPA(22:0/0:0); NAD; NADH; PA(22:0/a-17:0); Phosphate; TG(22:0/a-17:0/i-20:0); Water

Pathway: De Novo Triacylglycerol Biosynthesis TG(22:0/a-17:0/i-20:0) (SMP0106250, PW107291)